menaquinol-4 biosynthesis I in an organism or community that the file does not name
Subsystem of SGB_006 (petemeng/metagenomics-best-practices), a genome-scale metabolic model of an organism or community that the file does not name. It holds 3 reactions and 1 gene.

- S-Adenosyl-L-methionine + Demethylphylloquinone -> H+ + S-Adenosyl-homocysteine + Vitamin K1 in the cytosol. rxn04674 (EC 2.1.1.163), encoded by SGB_006__k141_14946_12.
- S-Adenosyl-L-methionine + 2-Demethylmenaquinol 8 -> H+ + S-Adenosyl-homocysteine + Menaquinol 8 in the cytosol. S-adenosylmethione:2-demthylmenaquinole methyltransferase (menaquinone 8) (EC 2.1.1.163), encoded by SGB_006__k141_14946_12.
- S-Adenosyl-L-methionine + 2-[(2E,6E,10E,14E,18E)-3,7,11,15,19,23-hexamethyltetracosa-2,6,10,14,18,22-hexaen-1-yl]naphthalene-1,4-diol -> H+ + S-Adenosyl-homocysteine + Menaquinol6 in the cytosol. RXN-9220 (EC 2.1.1.163), encoded by SGB_006__k141_14946_12.